Pseudomonas_A_stutzeri_MAG_01__testmultiplegenomes_RAST_fbamodel_SEED_model (TheMEMOLab/SalmonMicrobialGenomeAtlas_SMGA): Streptomycin biosynthesis
Organism: an organism or community that the file does not name
6 reactions and 11 genes.
The model file names no subsystems; reactions are grouped by the subsystem or pathway that their identifiers have in BiGG, VMH, KEGG or MetaCyc, so a group may be only a fragment of its pathway.

reaction | equation | compartment | EC | gene rule | PMID
ATP:D-glucose 6-phosphotransferase | ATP + D-Glucose <-> ADP + H+ + D-glucose-6-phosphate | cytosol_0 | 2.7.1.1, 2.7.1.2 | Pseudomonas_A_stutzeri_MAG_01__testmultiplegenomes.RAST.CDS.407 or Pseudomonas_A_stutzeri_MAG_01__testmultiplegenomes.RAST.CDS.3955 | -
dTTP:alpha-D-glucose-1-phosphate thymidylyltransferase | Glucose-1-phosphate + TTP -> PPi + dTDPglucose | cytosol_0 | 2.7.7.24 | Pseudomonas_A_stutzeri_MAG_01__testmultiplegenomes.RAST.CDS.178 | -
dTDPglucose 4,6-hydro-lyase | dTDPglucose -> H2O + dTDP-4-oxo-6-deoxy-D-glucose | cytosol_0 | 4.2.1.46 | Pseudomonas_A_stutzeri_MAG_01__testmultiplegenomes.RAST.CDS.179 | -
dTDP-4-dehydro-6-deoxy-D-glucose 3,5-epimerase | dTDP-4-oxo-6-deoxy-D-glucose <-> dTDP-4-oxo-L-rhamnose | cytosol_0 | 5.1.3.13 | Pseudomonas_A_stutzeri_MAG_01__testmultiplegenomes.RAST.CDS.177 | -
dTDP-6-deoxy-L-mannose:NADP+ 4-oxidoreductase | NADP + dTDP-rhamnose <-> NADPH + H+ + dTDP-4-oxo-L-rhamnose | cytosol_0 | 1.1.1.133 | Pseudomonas_A_stutzeri_MAG_01__testmultiplegenomes.RAST.CDS.176 or Pseudomonas_A_stutzeri_MAG_01__testmultiplegenomes.RAST.CDS.864 or Pseudomonas_A_stutzeri_MAG_01__testmultiplegenomes.RAST.CDS.319 or Pseudomonas_A_stutzeri_MAG_01__testmultiplegenomes.RAST.CDS.4337 | -
1D myo Inositol 3 phosphate phosphohydrolase | H2O + Inositol 3-phosphate -> Phosphate + L-Inositol | cytosol_0 | 3.1.3.25 | Pseudomonas_A_stutzeri_MAG_01__testmultiplegenomes.RAST.CDS.1307 or Pseudomonas_A_stutzeri_MAG_01__testmultiplegenomes.RAST.CDS.2625 | -